E3R11 (sirno/niche_expansion_data): Nucleotides
Organism: an organism or community that the file does not name
3 reactions and 2 genes.
The model file names no subsystems; reactions are grouped by the subsystem or pathway that their identifiers have in BiGG, VMH, KEGG or MetaCyc, so a group may be only a fragment of its pathway.

1. Adenylate kinase
   CMP + CTP ⇌ 2 CDP  (cytosol)
   Genes: SEED_fig_6666666_304704_peg_291

2. Adenylate kinase
   CTP + DCMP ⇌ CDP + DCDP  (cytosol)
   Genes: SEED_fig_6666666_304704_peg_291

3. Sulfate adenylyltransferase, EC 2.7.7.4
   ATP + H+ + Sulfate → Adenosine 5'-phosphosulfate + Diphosphate  (cytosol)
   Genes: SEED_fig_6666666_304704_peg_1317